# Cardiolipin Biosynthesis CL(14:0/16:0/18:2(9Z,11Z)/i-21:0) (SMP0274197)

Organism: Mus musculus
Category: Metabolite Pathway / Metabolic

## Description
Cardiolipin (CL) is an important component of the inner mitochondrial membrane where it constitutes about 20% of the total lipid composition. It is essential for the optimal function of numerous enzymes that are involved in mitochondrial energy metabolism (Wikipedia). Cardiolipin biosynthesis occurs mainly in the mitochondria, but there also exists an alternative synthesis route for CDP-diacylglycerol that takes place in the endoplasmic reticulum. This second route may supplement this pathway. All membrane-localized enzymes are coloured dark green in the image. First, dihydroxyacetone phosphate (or glycerone phosphate) from glycolysis is used by the cytosolic enzyme glycerol-3-phosphate dehydrogenase [NAD(+)] to synthesize sn-glycerol 3-phosphate. Second, the mitochondrial outer membrane enzyme glycerol-3-phosphate acyltransferase esterifies an acyl-group to the sn-1 position of sn-glycerol 3-phosphate to form 1-acyl-sn-glycerol 3-phosphate (lysophosphatidic acid or LPA). Third, the enzyme 1-acyl-sn-glycerol-3-phosphate acyltransferase converts LPA into phosphatidic acid (PA or 1,2-diacyl-sn-glycerol 3-phosphate) by esterifying an acyl-group to the sn-2 position of the glycerol backbone. PA is then transferred to the inner mitochondrial membrane to continue cardiolipin synthesis. Fourth, magnesium-dependent phosphatidate cytidylyltransferase catalyzes the conversion of PA into CDP-diacylglycerol. Fifth, CDP-diacylglycerol--glycerol-3-phosphate 3-phosphatidyltransferase synthesizes phosphatidylglycerophosphate (PGP). Sixth, phosphatidylglycerophosphatase and protein-tyrosine phosphatase dephosphorylates PGP to form phosphatidylglycerol (PG). Last, cardiolipin synthase catalyzes the synthesis of cardiolipin by transferring a phosphatidyl group from a second CDP-diacylglycerol to PG. It requires a divalent metal cation cofactor.

## Reactions among these elements
1. Dihydroxyacetone phosphate + NADH => Glycerol 3-phosphate + NAD; catalysed by Glycerol-3-phosphate dehydrogenase [NAD(+)], cytoplasmic (Gpd1)
2. CDP-DG(14:0/16:0) + Glycerol 3-phosphate => PGP(14:0/16:0) + Cytidine monophosphate; catalysed by CDP-diacylglycerol--glycerol-3-phosphate 3-phosphatidyltransferase, mitochondrial
3. Tetradecanoyl-CoA  + Glycerol 3-phosphate => Coenzyme A + LysoPA(14:0/0:0); catalysed by Glycerol-3-phosphate acyltransferase (Gpam), glycerol-3-phosphate acyltransferase

## Proteins
Glycerol-3-phosphate dehydrogenase [NAD(+)], cytoplasmic (Gpd1, P13707); Glycerol-3-phosphate dehydrogenase [NAD(+)], cytoplasmic (Gpd1, Q5DTS5); 1-Acyl-sn-glycerol-3-phosphate acyltransferase epsilon (Agpat5, Q9D1E8); 1-acyl-sn-glycerol-3-phosphate acyltransferase epsilon (Agpat5, Q8CGN6); Phosphatidate cytidylyltransferase 2 (Cds2, Q99L43); Phosphatidate cytidylyltransferase 2 (Cds2, Q6NSU1); CDP-diacylglycerol--glycerol-3-phosphate 3-phosphatidyltransferase, mitochondrial (Pgs1, Q8BHF7); CDP-diacylglycerol--glycerol-3-phosphate 3-phosphatidyltransferase, mitochondrial (Pgs1, Q8R4R7); Phosphatidylglycerophosphatase and protein-tyrosine phosphatase 1 (Ptpmt1, Q66GT5); Phosphatidylglycerophosphatase and protein-tyrosine phosphatase 1 (Ptpmt1, Q9D622); Glycerol-3-phosphate acyltransferase; Cardiolipin synthase

## Genes in the diagram
Gpam, Crls1

## Metabolites
CDP-DG(14:0/16:0); CDP-DG(18:2(9Z,11Z)/i-21:0); Coenzyme A; Cytidine monophosphate; Cytidine triphosphate; Dihydroxyacetone phosphate; Glycerol 3-phosphate; Hydrogen Ion; LysoPA(14:0/0:0); NAD; NADH; PA(14:0/16:0); PG(16:0/16:0); PGP(14:0/16:0); Phosphate; Pyrophosphate; Tetradecanoyl-CoA ; Water

## References
PMID 3027100, PMID 3755721, PMID 3015943, PMID 1721057, PMID 16682971, PMID 16141072